One subsystem of blankName (saracardoso/Metabolic_Models), a genome-scale metabolic model of Homo sapiens: 76 reactions and 13 genes.

1. MAR07373, EC 3.2.1.51
   H2O + keratan sulfate I -> 6-deoxy-L-galactose + keratan sulfate I, degradation product 1  (extracellular)
   Genes: FUCA2 or FUCA1
   MetaNetX MNXR99685 Closed in the default model.

2. MAR07375, EC 3.2.1.51
   H2O + keratan sulfate I -> 6-deoxy-L-galactose + keratan sulfate I, degradation product 1  (lysosome)
   Genes: FUCA2 or FUCA1
   MetaNetX MNXR99685

3. MAR07376, EC 3.5.1.26
   H2O + keratan sulfate I, degradation product 1 -> [protein]-L-asparagine + keratan sulfate I, degradation product 2  (lysosome)
   Genes: AGA
   MetaNetX MNXR100044

4. MAR07377, EC 3.2.1.96
   H2O + keratan sulfate I, degradation product 2 -> keratan sulfate I, degradation product 3 + N-acetylglucosamine  (lysosome)
   Genes: ENGASE
   MetaNetX MNXR97921

5. MAR07378, EC 3.1.6.4, 3.2.1.18, 3.2.1.23, 3.4.16.5
   H2O + keratan sulfate I, degradation product 3 -> keratan sulfate I, degradation product 4 + N-acetylneuraminate  (lysosome)
   Genes: CTSA and GALNS and GLB1 and NEU1
   MetaNetX MNXR104386

6. MAR07379, EC 3.1.6.4, 3.2.1.18, 3.2.1.23, 3.4.16.5
   H2O + keratan sulfate I, degradation product 4 -> H+ + keratan sulfate I, degradation product 5 + sulfate  (lysosome)
   Genes: CTSA and GALNS and GLB1 and NEU1
   MetaNetX MNXR104209

7. MAR07380, EC 3.1.6.4, 3.2.1.18, 3.2.1.23, 3.4.16.5
   2 H2O + keratan sulfate I, degradation product 5 -> 2 galactose + keratan sulfate I, degradation product 6  (lysosome)
   Genes: CTSA and GALNS and GLB1 and NEU1
   MetaNetX MNXR99946

8. MAR07381, EC 3.1.6.14
   H2O + keratan sulfate I, degradation product 6 -> H+ + keratan sulfate I, degradation product 7 + sulfate  (lysosome)
   Genes: GNS
   MetaNetX MNXR104210

9. MAR07383, EC 3.2.1.52
   2 H2O + keratan sulfate I, degradation product 7 -> keratan sulfate I, degradation product 8 + 2 N-acetylglucosamine  (lysosome)
   Genes: HEXB or HEXD or HEXA
   MetaNetX MNXR101809

10. MAR07384, EC 3.1.6.4, 3.2.1.18, 3.2.1.23, 3.4.16.5
   H2O + keratan sulfate I, degradation product 8 -> galactose + keratan sulfate I, degradation product 9  (lysosome)
   Genes: CTSA and GALNS and GLB1 and NEU1
   MetaNetX MNXR99947

11. MAR07385, EC 3.1.6.14
   H2O + keratan sulfate I, degradation product 9 -> H+ + keratan sulfate I, degradation product 10 + sulfate  (lysosome)
   Genes: GNS
   MetaNetX MNXR104211

12. MAR07386, EC 3.2.1.52
   H2O + keratan sulfate I, degradation product 10 -> keratan sulfate I, degradation product 11 + N-acetylglucosamine  (lysosome)
   Genes: HEXB or HEXD or HEXA
   MetaNetX MNXR101810

13. MAR07388, EC 3.1.6.4, 3.2.1.18, 3.2.1.23, 3.4.16.5
   H2O + keratan sulfate I, degradation product 11 -> galactose + keratan sulfate I, degradation product 12  (lysosome)
   Genes: CTSA and GALNS and GLB1 and NEU1
   MetaNetX MNXR99948

14. MAR07389, EC 3.1.6.14
   H2O + keratan sulfate I, degradation product 12 -> H+ + keratan sulfate I, degradation product 13 + sulfate  (lysosome)
   Genes: GNS
   MetaNetX MNXR104212

15. MAR07390, EC 3.2.1.52
   H2O + keratan sulfate I, degradation product 13 -> keratan sulfate I, degradation product 14 + N-acetylglucosamine  (lysosome)
   Genes: HEXB or HEXD or HEXA
   MetaNetX MNXR101811

16. MAR07392, EC 3.1.6.4, 3.2.1.18, 3.2.1.23, 3.4.16.5
   H2O + keratan sulfate I, degradation product 14 -> galactose + keratan sulfate I, degradation product 15  (lysosome)
   Genes: CTSA and GALNS and GLB1 and NEU1
   MetaNetX MNXR99949

17. MAR07393, EC 3.1.6.14
   H2O + keratan sulfate I, degradation product 15 -> H+ + keratan sulfate I, degradation product 16 + sulfate  (lysosome)
   Genes: GNS
   MetaNetX MNXR104213

18. MAR07394, EC 3.2.1.52
   H2O + keratan sulfate I, degradation product 16 -> keratan sulfate I, degradation product 17 + N-acetylglucosamine  (lysosome)
   Genes: HEXB or HEXD or HEXA
   MetaNetX MNXR101812

19. MAR07396, EC 3.1.6.4, 3.2.1.18, 3.2.1.23, 3.4.16.5
   H2O + keratan sulfate I, degradation product 17 -> galactose + keratan sulfate I, degradation product 18  (lysosome)
   Genes: CTSA and GALNS and GLB1 and NEU1
   MetaNetX MNXR99950

20. MAR07397, EC 3.1.6.14
   H2O + keratan sulfate I, degradation product 18 -> H+ + keratan sulfate I, degradation product 19 + sulfate  (lysosome)
   Genes: GNS
   MetaNetX MNXR104214

21. MAR07399, EC 3.2.1.52
   H2O + keratan sulfate I, degradation product 19 -> keratan sulfate I, degradation product 20 + N-acetylglucosamine  (lysosome)
   Genes: HEXB or HEXD or HEXA
   MetaNetX MNXR101813

22. MAR07400, EC 3.1.6.4, 3.2.1.18, 3.2.1.23, 3.4.16.5
   H2O + keratan sulfate I, degradation product 20 -> galactose + keratan sulfate I, degradation product 21  (lysosome)
   Genes: CTSA and GALNS and GLB1 and NEU1
   MetaNetX MNXR99951

23. MAR07401, EC 3.1.6.14
   H2O + keratan sulfate I, degradation product 21 -> H+ + keratan sulfate I, degradation product 22 + sulfate  (lysosome)
   Genes: GNS
   MetaNetX MNXR104215

24. MAR07402, EC 3.2.1.52
   H2O + keratan sulfate I, degradation product 22 -> keratan sulfate I, degradation product 23 + N-acetylglucosamine  (lysosome)
   Genes: HEXB or HEXD or HEXA
   MetaNetX MNXR101814

25. MAR07404, EC 3.1.6.4, 3.2.1.18, 3.2.1.23, 3.4.16.5
   H2O + keratan sulfate I, degradation product 23 -> galactose + keratan sulfate I, degradation product 24  (lysosome)
   Genes: CTSA and GALNS and GLB1 and NEU1
   MetaNetX MNXR99952

26. MAR07405, EC 3.1.6.14
   H2O + keratan sulfate I, degradation product 24 -> H+ + keratan sulfate I, degradation product 25 + sulfate  (lysosome)
   Genes: GNS
   MetaNetX MNXR104216

27. MAR07406, EC 3.2.1.52
   H2O + keratan sulfate I, degradation product 25 -> keratan sulfate I, degradation product 26 + N-acetylglucosamine  (lysosome)
   Genes: HEXB or HEXD or HEXA
   MetaNetX MNXR101815

28. MAR07408, EC 3.1.6.4, 3.2.1.18, 3.2.1.23, 3.4.16.5
   H2O + keratan sulfate I, degradation product 26 -> galactose + keratan sulfate I, degradation product 27  (lysosome)
   Genes: CTSA and GALNS and GLB1 and NEU1
   MetaNetX MNXR99934

29. MAR07409, EC 3.1.6.14
   H2O + keratan sulfate I, degradation product 27 -> H+ + keratan sulfate I, degradation product 28 + sulfate  (lysosome)
   Genes: GNS
   MetaNetX MNXR104217

30. MAR07410, EC 3.2.1.52
   H2O + keratan sulfate I, degradation product 28 -> keratan sulfate I, degradation product 29 + N-acetylglucosamine  (lysosome)
   Genes: HEXB or HEXD or HEXA
   MetaNetX MNXR101816

31. MAR07412, EC 3.1.6.4, 3.2.1.18, 3.2.1.23, 3.4.16.5
   H2O + keratan sulfate I, degradation product 29 -> galactose + keratan sulfate I, degradation product 30  (lysosome)
   Genes: CTSA and GALNS and GLB1 and NEU1
   MetaNetX MNXR99935

32. MAR07413, EC 3.1.6.14
   H2O + keratan sulfate I, degradation product 30 -> H+ + keratan sulfate I, degradation product 31 + sulfate  (lysosome)
   Genes: GNS
   MetaNetX MNXR104218

33. MAR07414, EC 3.2.1.52
   H2O + keratan sulfate I, degradation product 31 -> keratan sulfate I, degradation product 32 + N-acetylglucosamine  (lysosome)
   Genes: HEXB or HEXD or HEXA
   MetaNetX MNXR101817

34. MAR07416, EC 3.1.6.4, 3.2.1.18, 3.2.1.23, 3.4.16.5
   H2O + keratan sulfate I, degradation product 32 -> galactose + keratan sulfate I, degradation product 33  (lysosome)
   Genes: CTSA and GALNS and GLB1 and NEU1
   MetaNetX MNXR99936

35. MAR07417, EC 3.1.6.14
   H2O + keratan sulfate I, degradation product 33 -> H+ + keratan sulfate I, degradation product 34 + sulfate  (lysosome)
   Genes: GNS
   MetaNetX MNXR104220

36. MAR07419, EC 3.2.1.52
   H2O + keratan sulfate I, degradation product 34 -> keratan sulfate I, degradation product 35 + N-acetylglucosamine  (lysosome)
   Genes: HEXB or HEXD or HEXA
   MetaNetX MNXR101818

37. MAR07420, EC 3.1.6.4, 3.2.1.18, 3.2.1.23, 3.4.16.5
   H2O + keratan sulfate I, degradation product 35 -> galactose + keratan sulfate I, degradation product 36  (lysosome)
   Genes: CTSA and GALNS and GLB1 and NEU1
   MetaNetX MNXR99937

38. MAR07421, EC 3.1.6.14
   H2O + keratan sulfate I, degradation product 36 -> H+ + keratan sulfate I, degradation product 37 + sulfate  (lysosome)
   Genes: GNS
   MetaNetX MNXR104221

39. MAR07422, EC 3.2.1.52
   H2O + keratan sulfate I, degradation product 37 -> keratan sulfate I, degradation product 38 + N-acetylglucosamine  (lysosome)
   Genes: HEXB or HEXD or HEXA
   MetaNetX MNXR101820

40. MAR07424, EC 3.1.6.4, 3.2.1.18, 3.2.1.23, 3.4.16.5
   H2O + keratan sulfate I, degradation product 38 -> galactose + keratan sulfate I, degradation product 39  (lysosome)
   Genes: CTSA and GALNS and GLB1 and NEU1
   MetaNetX MNXR99938

41. MAR07425, EC 3.2.1.52
   H2O + keratan sulfate I, degradation product 39 -> keratan sulfate I, degradation product 40 + N-acetylglucosamine  (lysosome)
   Genes: HEXB or HEXD or HEXA
   MetaNetX MNXR101821

42. MAR07426, EC 3.1.6.4, 3.2.1.18, 3.2.1.23, 3.4.16.5
   H2O + keratan sulfate I, degradation product 40 -> galactose + keratan sulfate I, degradation product 41  (lysosome)
   Genes: CTSA and GALNS and GLB1 and NEU1
   MetaNetX MNXR99939

43. MAR07427, EC 3.2.1.52
   H2O + keratan sulfate I, degradation product 41 -> (alpha-D-mannosyl)2-beta-D-mannosyl-N-acetylglucosamine + N-acetylglucosamine  (lysosome)
   Genes: HEXB or HEXD or HEXA
   MetaNetX MNXR101822

44. MAR07423, EC 3.2.1.52
   2 H2O + keratan sulfate I, degradation product 36 -> H+ + keratan sulfate I, degradation product 38 + N-acetylglucosamine + sulfate  (lysosome)
   Genes: HEXB or HEXD or HEXA
   MetaNetX MNXR101845

45. MAR07418, EC 3.2.1.52
   2 H2O + keratan sulfate I, degradation product 33 -> H+ + keratan sulfate I, degradation product 35 + N-acetylglucosamine + sulfate  (lysosome)
   Genes: HEXB or HEXD or HEXA
   MetaNetX MNXR101844

46. MAR07415, EC 3.2.1.52
   2 H2O + keratan sulfate I, degradation product 30 -> H+ + keratan sulfate I, degradation product 32 + N-acetylglucosamine + sulfate  (lysosome)
   Genes: HEXB or HEXD or HEXA
   MetaNetX MNXR101843

47. MAR07411, EC 3.2.1.52
   2 H2O + keratan sulfate I, degradation product 27 -> H+ + keratan sulfate I, degradation product 29 + N-acetylglucosamine + sulfate  (lysosome)
   Genes: HEXB or HEXD or HEXA
   MetaNetX MNXR101842

48. MAR07407, EC 3.2.1.52
   2 H2O + keratan sulfate I, degradation product 24 -> H+ + keratan sulfate I, degradation product 26 + N-acetylglucosamine + sulfate  (lysosome)
   Genes: HEXB or HEXD or HEXA
   MetaNetX MNXR101841

49. MAR07403, EC 3.2.1.52
   2 H2O + keratan sulfate I, degradation product 21 -> H+ + keratan sulfate I, degradation product 23 + N-acetylglucosamine + sulfate  (lysosome)
   Genes: HEXB or HEXD or HEXA
   MetaNetX MNXR101840

50. MAR07398, EC 3.2.1.52
   2 H2O + keratan sulfate I, degradation product 18 -> H+ + keratan sulfate I, degradation product 20 + N-acetylglucosamine + sulfate  (lysosome)
   Genes: HEXB or HEXD or HEXA
   MetaNetX MNXR101839

51. MAR07395, EC 3.2.1.52
   2 H2O + keratan sulfate I, degradation product 15 -> H+ + keratan sulfate I, degradation product 17 + N-acetylglucosamine + sulfate  (lysosome)
   Genes: HEXB or HEXD or HEXA
   MetaNetX MNXR101838

52. MAR07391, EC 3.2.1.52
   2 H2O + keratan sulfate I, degradation product 12 -> H+ + keratan sulfate I, degradation product 14 + N-acetylglucosamine + sulfate  (lysosome)
   Genes: HEXB or HEXD or HEXA
   MetaNetX MNXR101837

53. MAR07387, EC 3.2.1.52
   2 H2O + keratan sulfate I, degradation product 9 -> H+ + keratan sulfate I, degradation product 11 + N-acetylglucosamine + sulfate  (lysosome)
   Genes: HEXB or HEXD or HEXA
   MetaNetX MNXR101836

54. MAR07382, EC 3.2.1.52
   3 H2O + keratan sulfate I, degradation product 6 -> H+ + keratan sulfate I, degradation product 8 + 2 N-acetylglucosamine + sulfate  (lysosome)
   Genes: HEXB or HEXD or HEXA
   MetaNetX MNXR101857

55. MAR07455, EC 3.1.6.4, 3.2.1.18, 3.2.1.23, 3.4.16.5
   H2O + keratan sulfate II (core 2-linked) -> keratan sulfate II (core 2-linked), degradation product 1 + N-acetylneuraminate  (lysosome)
   Genes: CTSA and GALNS and GLB1 and NEU1
   MetaNetX MNXR104387

56. MAR07456, EC 3.1.6.4, 3.2.1.18, 3.2.1.23, 3.4.16.5
   H2O + keratan sulfate II (core 2-linked), degradation product 1 -> H+ + keratan sulfate II (core 2-linked), degradation product 2 + sulfate  (lysosome)
   Genes: CTSA and GALNS and GLB1 and NEU1
   MetaNetX MNXR104222

57. MAR07457, EC 3.1.6.4, 3.2.1.18, 3.2.1.23, 3.4.16.5
   2 H2O + keratan sulfate II (core 2-linked), degradation product 2 -> 2 galactose + keratan sulfate II (core 2-linked), degradation product 3  (lysosome)
   Genes: CTSA and GALNS and GLB1 and NEU1
   MetaNetX MNXR99940

58. MAR07458, EC 3.1.6.14
   H2O + keratan sulfate II (core 2-linked), degradation product 3 -> H+ + keratan sulfate II (core 2-linked), degradation product 4 + sulfate  (lysosome)
   Genes: GNS
   MetaNetX MNXR104223

59. MAR07460, EC 3.2.1.52
   H2O + keratan sulfate II (core 2-linked), degradation product 4 -> keratan sulfate II (core 2-linked), degradation product 5 + N-acetylglucosamine  (lysosome)
   Genes: HEXB or HEXD or HEXA
   MetaNetX MNXR101823

60. MAR07461, EC 3.1.6.4, 3.2.1.18, 3.2.1.23, 3.4.16.5
   H2O + keratan sulfate II (core 2-linked), degradation product 5 -> galactose + keratan sulfate II (core 2-linked), degradation product 6  (lysosome)
   Genes: CTSA and GALNS and GLB1 and NEU1
   MetaNetX MNXR99941

61. MAR07462, EC 3.2.1.52
   2 H2O + keratan sulfate II (core 2-linked), degradation product 6 -> H+ + keratan sulfate II (core 2-linked), degradation product 8 + N-acetylglucosamine + sulfate  (lysosome)
   Genes: HEXB or HEXD or HEXA
   MetaNetX MNXR101848

62. MAR07465, EC 3.1.6.4, 3.2.1.18, 3.2.1.23, 3.4.16.5
   H2O + keratan sulfate II (core 2-linked), degradation product 8 -> galactose + keratan sulfate II (core 2-linked), degradation product 9  (lysosome)
   Genes: CTSA and GALNS and GLB1 and NEU1
   MetaNetX MNXR99942

63. MAR07466, EC 3.2.1.52
   H2O + keratan sulfate II (core 2-linked), degradation product 9 -> F1alpha + N-acetylglucosamine  (lysosome)
   Genes: HEXB or HEXD or HEXA
   MetaNetX MNXR101825

64. MAR07467, EC 3.1.6.4, 3.2.1.18, 3.2.1.23, 3.4.16.5
   F1alpha + H2O -> core 6 + galactose  (lysosome)
   Genes: CTSA and GALNS and GLB1 and NEU1
   MetaNetX MNXR99943

65. MAR07468
   core 6 + H2O -> N-acetylglucosamine + Tn-antigen  (lysosome)
   MetaNetX MNXR101903

66. MAR07469, EC 3.2.1.49
   H+ + Tn-antigen + UDP -> [protein]-L-serine + UDP-N-acetyl-D-galactosamine  (lysosome)
   Genes: NAGA
   MetaNetX MNXR100001

67. N-Acetylgalactosaminidase, Alpha-, EC 3.2.1.49
   H+ + Tn-antigen + UDP -> UDP-N-acetyl-D-galactosamine + Protein-Linked Serine Or Threonine Residue (O-Glycosylation Site)  (lysosome)
   Genes: NAGA
   Evidence: PMID 2174888, 2551294
   MetaNetX MNXR100001

68. MAR07463, EC 3.1.6.14
   H2O + keratan sulfate II (core 2-linked), degradation product 6 -> H+ + keratan sulfate II (core 2-linked), degradation product 7 + sulfate  (lysosome)
   Genes: GNS
   MetaNetX MNXR104224

69. MAR07464, EC 3.2.1.52
   H2O + keratan sulfate II (core 2-linked), degradation product 7 -> keratan sulfate II (core 2-linked), degradation product 8 + N-acetylglucosamine  (lysosome)
   Genes: HEXB or HEXD or HEXA
   MetaNetX MNXR101824

70. MAR07459, EC 3.2.1.52
   2 H2O + keratan sulfate II (core 2-linked), degradation product 3 -> H+ + keratan sulfate II (core 2-linked), degradation product 5 + N-acetylglucosamine + sulfate  (lysosome)
   Genes: HEXB or HEXD or HEXA
   MetaNetX MNXR101847

71. MAR07484, EC 3.1.6.4, 3.2.1.18, 3.2.1.23, 3.4.16.5
   H2O + keratan sulfate II (core 4-linked) -> keratan sulfate II (core 4-linked), degradation product 1 + N-acetylneuraminate  (lysosome)
   Genes: CTSA and GALNS and GLB1 and NEU1
   MetaNetX MNXR104388

72. MAR07485, EC 3.1.6.4, 3.2.1.18, 3.2.1.23, 3.4.16.5
   H2O + keratan sulfate II (core 4-linked), degradation product 1 -> H+ + keratan sulfate II (core 4-linked), degradation product 2 + sulfate  (lysosome)
   Genes: CTSA and GALNS and GLB1 and NEU1
   MetaNetX MNXR104225

73. MAR07486, EC 3.1.6.4, 3.2.1.18, 3.2.1.23, 3.4.16.5
   2 H2O + keratan sulfate II (core 4-linked), degradation product 2 -> 2 galactose + keratan sulfate II (core 4-linked), degradation product 3  (lysosome)
   Genes: CTSA and GALNS and GLB1 and NEU1
   MetaNetX MNXR99945

74. MAR07487, EC 3.1.6.14
   H2O + keratan sulfate II (core 4-linked), degradation product 3 -> H+ + keratan sulfate II (core 4-linked), degradation product 4 + sulfate  (lysosome)
   Genes: GNS
   MetaNetX MNXR104226

75. MAR07489, EC 3.2.1.52
   2 H2O + keratan sulfate II (core 4-linked), degradation product 4 -> keratan sulfate II (core 2-linked), degradation product 5 + 2 N-acetylglucosamine  (lysosome)
   Genes: HEXB or HEXD or HEXA
   MetaNetX MNXR101826

76. MAR07488, EC 3.2.1.52
   3 H2O + keratan sulfate II (core 4-linked), degradation product 3 -> H+ + keratan sulfate II (core 2-linked), degradation product 5 + 2 N-acetylglucosamine + sulfate  (lysosome)
   Genes: HEXB or HEXD or HEXA
   MetaNetX MNXR101849

Genes: FUCA2, FUCA1, AGA, ENGASE, CTSA, GALNS, GLB1, NEU1, GNS, HEXB, HEXD, HEXA, NAGA

Subsystem: Keratan sulfate degradation